Cardiolipin Biosynthesis CL(a-13:0/i-24:0/i-24:0/a-13:0) (SMP0049106, PW050014)

Organism: Homo sapiens
Category: Disease

Description
Cardiolipin (CL) is an important component of the inner mitochondrial membrane where it constitutes about 20% of the total lipid composition. It is essential for the optimal function of numerous enzymes that are involved in mitochondrial energy metabolism. (Wikipedia) Cardiolipin biosynthesis occurs mainly in the mitochondria, but there also exists an alternative synthesis route for CDP-diacylglycerol that takes place in the endoplasmic reticulum. This second route may supplement this pathway. All membrane-localized enzymes are coloured dark green in the image. First, dihydroxyacetone phosphate (or glycerone phosphate) from glycolysis is used by the cytosolic enzyme glycerol-3-phosphate dehydrogenase [NAD(+)] to synthesize sn-glycerol 3-phosphate. Second, the mitochondrial outer membrane enzyme glycerol-3-phosphate acyltransferase esterifies an acyl-group to the sn-1 position of sn-glycerol 3-phosphate to form 1-acyl-sn-glycerol 3-phosphate (lysophosphatidic acid or LPA). Third, the enzyme 1-acyl-sn-glycerol-3-phosphate acyltransferase converts LPA into phosphatidic acid (PA or 1,2-diacyl-sn-glycerol 3-phosphate) by esterifying an acyl-group to the sn-2 position of the glycerol backbone. PA is then transferred to the inner mitochondrial membrane to continue cardiolipin synthesis. Fourth, magnesium-dependent phosphatidate cytidylyltransferase catalyzes the conversion of PA into CDP-diacylglycerol. Fifth, CDP-diacylglycerol--glycerol-3-phosphate 3-phosphatidyltransferase synthesizes phosphatidylglycerophosphate (PGP). Sixth, phosphatidylglycerophosphatase and protein-tyrosine phosphatase dephosphorylates PGP to form phosphatidylglycerol (PG). Last, cardiolipin synthase catalyzes the synthesis of cardiolipin by transferring a phosphatidyl group from a second CDP-diacylglycerol to PG. It requires a divalent metal cation cofactor. Newly synthesized cardiolipins undergo remodeling, a process carried out by the enzyme tafazzin. A mutated tafazzin gene disrupts this post-synthetic remodeling and causes Barth syndrome (BTHS), an X-linked human disease (PMID: 16973164). BTHS patients seem to lack acyl specificity and consequently, many potential cardiolipin species can exist (PMID: 16226238).

Reactions
1. NADH + Dihydroxyacetone phosphate + Hydrogen Ion => NAD + Glycerol 3-phosphate; catalyst: Glycerol-3-phosphate dehydrogenase [NAD(+)], cytoplasmic (GPD1)
2. Anteisotridecanoyl-CoA + Glycerol 3-phosphate => Coenzyme A + LPA(a-13:0/0:0); catalyst: Glycerol-3-phosphate acyltransferase 1, mitochondrial (GPAM)
3. Isotetracosanoyl-CoA + LPA(a-13:0/0:0) => Coenzyme A + PA(a-13:0/i-24:0); catalyst: 1-acyl-sn-glycerol-3-phosphate acyltransferase epsilon (AGPAT5)
4. PA(a-13:0/i-24:0) + Cytidine triphosphate => CDP-DG(a-13:0/i-24:0) + Pyrophosphate; catalyst: Phosphatidate cytidylyltransferase 2 (CDS2); EC 2.7.7.41
5. CDP-DG(a-13:0/i-24:0) + Glycerol 3-phosphate => Cytidine monophosphate + PGP(a-13:0/i-24:0); catalyst: CDP-diacylglycerol--glycerol-3-phosphate 3-phosphatidyltransferase, mitochondrial (PGS1); EC 2.7.8.5
6. Water + PGP(a-13:0/i-24:0) => PG(a-13:0/i-24:0) + Phosphate; catalyst: Phosphatidylglycerophosphatase and protein-tyrosine phosphatase 1 (PTPMT1)
7. CDP-DG(i-24:0/a-13:0) + PG(a-13:0/i-24:0) => Cytidine monophosphate + CL(a-13:0/i-24:0/i-24:0/a-13:0); catalyst: Cardiolipin synthase (CRLS1)

Linked pathways
Glycolysis via Dihydroxyacetone phosphate

Proteins
Phosphatidate cytidylyltransferase 2 (CDS2, O95674); Cardiolipin synthase (CRLS1, Q9UJA2); CDP-diacylglycerol--glycerol-3-phosphate 3-phosphatidyltransferase, mitochondrial (PGS1, Q32NB8); Glycerol-3-phosphate acyltransferase 1, mitochondrial (GPAM, Q9HCL2); Glycerol-3-phosphate dehydrogenase [NAD(+)], cytoplasmic (GPD1, P21695); Phosphatidylglycerophosphatase and protein-tyrosine phosphatase 1 (PTPMT1, Q8WUK0); 1-acyl-sn-glycerol-3-phosphate acyltransferase epsilon (AGPAT5, Q9NUQ2)

Metabolites
Anteisotridecanoyl-CoA; CDP-DG(a-13:0/i-24:0); CDP-DG(i-24:0/a-13:0); CL(a-13:0/i-24:0/i-24:0/a-13:0); Coenzyme A; Cytidine monophosphate; Cytidine triphosphate; Dihydroxyacetone phosphate; Glycerol 3-phosphate; Hydrogen Ion; Isotetracosanoyl-CoA; LPA(a-13:0/0:0); NAD; NADH; PA(a-13:0/i-24:0); PG(a-13:0/i-24:0); PGP(a-13:0/i-24:0); Phosphate; Pyrophosphate; Water

References
PMID 16678169, PMID 21173190, PMID 22409430, PMID 18238778, PMID 16460752, PMID 24549054, PMID 7772607, PMID 14702039, PMID 17974005